Lipopolysaccharide Biosynthesis (SMP0402311)

Organism: Buchnera aphidicola str. Sg (Schizaphis graminum)
Category: Metabolite Pathway / Metabolic
Propagated by homology from SMP0000851

Description
E. coli lipid A is synthesized on the cytoplasmic surface of the inner membrane. Starting with either the fructose 6-phosphate produced by glycolysis and pyruvate dehydrogenase or obtained from the interaction with D-fructose interacting with a mannose PTS permease. Fructose 6-phosphate interacts with L-glutamine through a D-fructose-6-phosphate aminotransferase resulting into a L-glutamic acid and a glucosamine 6-phosphate. The latter compound is isomerized through a phosphoglucosamine mutase resulting a glucosamine 1-phosphate. This compound is acetylated, interacting with acetyl-CoA through a bifunctional protein glmU resulting in a Coenzyme A, hydrogen ion and N-acetyl-glucosamine 1-phosphate. The latter interacts with UTP and hydrogen ion through the bifunctional protein glmU resulting in a pyrophosphate and a UDP-N-acetylglucosamine. UDP-N-acetylglucosamine iinteracts with (3R)-3-hydroxymyristoyl-[acp] through an UDP-N-acetylglucosamine acyltransferase resulting in a holo-[acp] and a UDP-3-O[(3R)-3-hydroxymyristoyl]-N-acetyl-alpha-D-glucosamine. The latter continues and reacts with water through UDP-3-O-acyl-N-acetylglucosamine deacetylase resulting in an acetic acid and UDP-3-O-(3-hydroxymyristoyl)-α-D-glucosamine. The latter compound interacts with (3R)-3-hydroxymyristoyl-[acp] through UDP-3-O-(R-3-hydroxymyristoyl)-glucosamine N-acyltransferase releasing a hydrogen ion, a holo-acp and UDP-2-N,3-O-bis[(3R)-3-hydroxytetradecanoyl]-α-D-glucosamine. The latter compound is hydrolase by interacting with water and a UDP-2,3-diacylglucosamine hydrolase resulting in UMP, hydrogen ion and 2,3-bis[(3R)-3-hydroxymyristoyl]-α-D-glucosaminyl 1-phosphate. The latter interacts with a UDP-2-N,3-O-bis[(3R)-3-hydroxytetradecanoyl]-α-D-glucosamine through a lipid A disaccharide synthase resulting in a release of UDP, hydrogen ion and a lipid A disaccharide. The lipid A disaccharide is phosphorylated by an ATP mediated tetraacyldisaccharide 4'-kinase resulting in the release of hydrogen ion and lipid IVA. A D-ribulose 5-phosphate is isomerized with D-arabinose 5-phosphate isomerase 2 resulting in a D-arabinose 5-phosphate. D-arabinose 5-phosphate interacts with water and phosphoenolpyruvic acid through a 3-deoxy-D-manno-octulosonate 8-phosphate synthase resulting in the release of phosphate and 3-deoxy-D-manno-octulosonate 8-phosphate. This compound interacts with water through a 3-deoxy-D-manno-octulosonate 8-phosphate phosphatase thus releasing a phosphate and a 3-deoxy-D-manno-octulosonate. The latter compound interacts with CTP through a 3-deoxy-D-manno-octulosonate cytidylyltransferase resulting in a pyrophosphate and CMP-3-deoxy-α-D-manno-octulosonate. CMP-3-deoxy-α-D-manno-octulosonate and lipid IVA interact with each other through a KDO transferase resulting in CMP, hydrogen ion and alpha-Kdo-(2-->6)-lipid IVA. The latter compound reacts with CMP-3-deoxy-α-D-manno-octulosonate through a KDO transferase resulting in a CMP, hydrogen ion, and a a-Kdo-(2->4)-a-Kdo-(2->6)-lipid IVA. The latter compound can either react with a palmitoleoyl-acp through a palmitoleoyl acyltransferase resulting in the release of a holo-acyl carriere protein and a Kdo2-palmitoleoyl-lipid IVa which in turn reacts with a myristoyl-acp through a myristoyl-acp dependent acyltransferase resulting in a release of a holo-acp and a Kdo2-lipid A, cold adapted, or it can interact with a dodecanoyl-[acp] lauroyl acyltransferase resulting in a holo-[acp] and a (KDO)2-(lauroyl)-lipid IVA. The latter compound reacts with a myristoyl-[acp] through a myristoyl-acyl carrier protein (ACP)-dependent acyltransferase resulting in a holo-[acp], (KDO)2-lipid A. The latter compound reacts with ADP-L-glycero-beta-D-manno-heptose through ADP-heptose:LPS heptosyltransferase I resulting hydrogen ion, ADP, heptosyl-KDO2-lipid A. The latter compound interacts with ADP-L-glycero-beta-D-manno-heptose through ADP-heptose:LPS heptosyltransferase II resulting in ADP, hydrogen ion and (heptosyl)2-Kdo2-lipid A. The latter compound UDP-glucose interacts with (heptosyl)2-Kdo2-lipid A resulting in UDP, hydrogen ion and glucosyl-(heptosyl)2-Kdo2-lipid A. Glucosyl-(heptosyl)2-Kdo2-lipid A (Escherichia coli) is phosphorylated through an ATP-mediated lipopolysaccharide core heptose (I) kinase resulting in ADP, hydrogen ion and glucosyl-(heptosyl)2-Kdo2-lipid A-phosphate. The latter compound interacts with ADP-L-glycero-beta-D-manno-heptose through a lipopolysaccharide core heptosyl transferase III resulting in ADP, hydrogen ion, and glucosyl-(heptosyl)3-Kdo2-lipid A-phosphate. The latter compound is phosphorylated through an ATP-driven lipopolysaccharide core heptose (II) kinase resulting in ADP, hydrogen ion and glucosyl-(heptosyl)3-Kdo2-lipid A-bisphosphate. The latter compound interacts with UDP-alpha-D-galactose through a UDP-D-galactose:(glucosyl)lipopolysaccharide-1,6-D-galactosyltransferase resulting in a UDP, a hydrogen ion and a galactosyl-glucosyl-(heptosyl)3-Kdo2-lipid A-bisphosphate. The latter compound interacts with UDP-glucose through a (glucosyl)LPS α-1,3-glucosyltransferase resulting in a hydrogen ion, a UDP and galactosyl-(glucosyl)2-(heptosyl)3-Kdo2-lipid A-bisphosphate. This compound then interacts with UDP-glucose through a UDP-glucose:(glucosyl)LPS α-1,2-glucosyltransferase resulting in UDP, a hydrogen ion and galactosyl-(glucosyl)3-(heptosyl)3-Kdo2-lipid A-bisphosphate. This compound then interacts with ADP-L-glycero-beta-D-manno-heptose through a lipopolysaccharide core biosynthesis; heptosyl transferase IV; probably hexose transferase resulting in a Lipid A-core. A lipid A-core is then exported into the periplasmic space by a lipopolysaccharide ABC transporter. The lipid A-core is then flipped to the outer surface of the inner membrane by the ATP-binding cassette (ABC) transporter, MsbA. An additional integral membrane protein, YhjD, has recently been implicated in LPS export across the IM. The smallest LPS derivative that supports viability in E. coli is lipid IVA. However, it requires mutations in either MsbA or YhjD, to suppress the normally lethal consequence of an incomplete lipid A . Recent studies with deletion mutants implicate the periplasmic protein LptA, the cytosolic protein LptB, and the IM proteins LptC, LptF, and LptG in the subsequent transport of nascent LPS to the outer membrane (OM), where the LptD/LptE complex flips LPS to the outer surface.